One subsystem of genericHuman2 (SysBioChalmers/LiverCellMetabolismSimulation), a genome-scale metabolic model of Homo sapiens: 66 reactions and 74 genes.

1. Unspecific Monooxygenase, EC 1.14.14.1
   2 H+ + O2 + testosterone → 19-hydroxytestosterone + H2O  (cytosol)
   Genes: CYP3A4 [CYP3A] or CYP3A43 or CYP2D6 or CYP3A5 or CYP2C18 or CYP2E1 or CYP2J2 or CYP19A1 or CYP1B1 or CYP2C9 or CYP2C8 or CYP1A1 or CYP1A2 or CYP4B1 or CYP2U1 or CYP3A4 or CYP3A7 or CYP2C19 or CYP2S1 or CYP4F11 or CYP4Z1 or CYP4F12 or CYP4X1 or CYP4F8 or CYP2B6 or CYP2F1 or CYP2A13 or CYP2A7 or CYP2A6

2. HMR_2030, EC 1.14.14.1
   19-hydroxytestosterone + 2 H+ + O2 → 19-oxo-testosterone + 2 H2O  (cytosol)
   Genes: CYP3A4 [CYP3A] or CYP3A43 or CYP2D6 or CYP3A5 or CYP2C18 or CYP2E1 or CYP2J2 or CYP19A1 or CYP1B1 or CYP2C9 or CYP2C8 or CYP1A1 or CYP1A2 or CYP4B1 or CYP2U1 or CYP3A4 or CYP3A7 or CYP2C19 or CYP2S1 or CYP4F11 or CYP4Z1 or CYP4F12 or CYP4X1 or CYP4F8 or CYP2B6 or CYP2F1 or CYP2A13 or CYP2A7 or CYP2A6

3. HMR_2031, EC 1.14.14.1
   19-oxo-testosterone + 2 H+ + O2 → estradiol-17beta + formate + H2O  (cytosol)
   Genes: CYP3A4 [CYP3A] or CYP3A43 or CYP2D6 or CYP3A5 or CYP2C18 or CYP2E1 or CYP2J2 or CYP19A1 or CYP1B1 or CYP2C9 or CYP2C8 or CYP1A1 or CYP1A2 or CYP4B1 or CYP2U1 or CYP3A4 or CYP3A7 or CYP2C19 or CYP2S1 or CYP4F11 or CYP4Z1 or CYP4F12 or CYP4X1 or CYP4F8 or CYP2B6 or CYP2F1 or CYP2A13 or CYP2A7 or CYP2A6

4. HMR_2042, EC 1.14.14.1
   estradiol-17beta + H+ + NADPH + O2 → 2-hydroxyestradiol-17beta + H2O + NADP+  (cytosol)
   Genes: CYP3A4 [CYP3A] or CYP3A43 or CYP2D6 or CYP3A5 or CYP2C18 or CYP2E1 or CYP2J2 or CYP19A1 or CYP1B1 or CYP2C9 or CYP2C8 or CYP1A1 or CYP1A2 or CYP4B1 or CYP2U1 or CYP3A4 or CYP3A7 or CYP2C19 or CYP2S1 or CYP4F11 or CYP4Z1 or CYP4F12 or CYP4X1 or CYP4F8 or CYP2B6 or CYP2F1 or CYP2A13 or CYP2A7 or CYP2A6

5. HMR_2044, EC 2.1.1.6
   2-hydroxy-3-methoxy-17beta-estradiol + SAH ⇌ 2-hydroxyestradiol-17beta + SAM  (cytosol)
   Genes: COMT or LRRC51

6. HMR_2045, EC 2.1.1.6
   2-hydroxyestradiol-17beta + SAM ⇌ 2-methoxyestradiol-17beta + SAH  (cytosol)
   Genes: COMT or LRRC51

7. HMR_2099, EC 1.11.1.7, 1.11.1.8, 1.11.2.2
   17beta-estradiol-2,3-semiquinone + 2 H+ + H2O ⇌ 2-hydroxyestradiol-17beta + H2O2  (cytosol)
   Genes: MPO or TPO or PRDX6 or LPO or EPX

8. HMR_2046, EC 1.14.13.67
   estradiol-17beta + H+ + NADPH + O2 → 4-hydroxy-17beta-estradiol + H2O + NADP+  (cytosol)
   Genes: CYP3A4 Closed in the default model.

9. HMR_2048, EC 2.1.1.6
   4-hydroxy-17beta-estradiol + SAM ⇌ 4-methoxy-17beta-estradiol + SAH  (cytosol)
   Genes: COMT or LRRC51

10. Peroxidase, EC 1.11.1.7, 1.11.1.8, 1.11.2.2
   17beta-estradiol-3,4-semiquinone + 2 H2O ⇌ 4-hydroxy-17beta-estradiol + H2O2  (cytosol)
   Genes: MPO or TPO or PRDX6 or LPO or EPX

11. HMR_2032, EC 1.14.14.1
   4-androstene-3,17-dione + 2 H+ + O2 → 19-hydroxyandrostenedione + H2O  (cytosol)
   Genes: CYP3A4 [CYP3A] or CYP3A43 or CYP2D6 or CYP3A5 or CYP2C18 or CYP2E1 or CYP2J2 or CYP19A1 or CYP1B1 or CYP2C9 or CYP2C8 or CYP1A1 or CYP1A2 or CYP4B1 or CYP2U1 or CYP3A4 or CYP3A7 or CYP2C19 or CYP2S1 or CYP4F11 or CYP4Z1 or CYP4F12 or CYP4X1 or CYP4F8 or CYP2B6 or CYP2F1 or CYP2A13 or CYP2A7 or CYP2A6

12. HMR_2033, EC 1.14.14.1
   19-hydroxyandrostenedione + 2 H+ + O2 → 19-oxoandrostenedione + 2 H2O  (cytosol)
   Genes: CYP3A4 [CYP3A] or CYP3A43 or CYP2D6 or CYP3A5 or CYP2C18 or CYP2E1 or CYP2J2 or CYP19A1 or CYP1B1 or CYP2C9 or CYP2C8 or CYP1A1 or CYP1A2 or CYP4B1 or CYP2U1 or CYP3A4 or CYP3A7 or CYP2C19 or CYP2S1 or CYP4F11 or CYP4Z1 or CYP4F12 or CYP4X1 or CYP4F8 or CYP2B6 or CYP2F1 or CYP2A13 or CYP2A7 or CYP2A6

13. HMR_2034, EC 1.14.14.1
   19-oxoandrostenedione + 2 H+ + O2 → estrone + formate + H2O  (cytosol)
   Genes: CYP3A4 [CYP3A] or CYP3A43 or CYP2D6 or CYP3A5 or CYP2C18 or CYP2E1 or CYP2J2 or CYP19A1 or CYP1B1 or CYP2C9 or CYP2C8 or CYP1A1 or CYP1A2 or CYP4B1 or CYP2U1 or CYP3A4 or CYP3A7 or CYP2C19 or CYP2S1 or CYP4F11 or CYP4Z1 or CYP4F12 or CYP4X1 or CYP4F8 or CYP2B6 or CYP2F1 or CYP2A13 or CYP2A7 or CYP2A6

14. HMR_2036, EC 1.1.1.62
   estrone + H+ + NADPH → estradiol-17beta + NADP+  (cytosol)
   Genes: HSD17B6 or HSD17B2 or ENSG00000099251 or HSD17B1 or ENSG00000112474 or HSD17B7 or HSD17B12 or HSD17B11 or HSD17B8 or ENSG00000225312 or ENSG00000228357 or ENSG00000228712 or ENSG00000232357

15. HMR_2037, EC 2.8.2.4
   estrone + PAPS → estrone 3-sulfate + PAP  (cytosol)
   Genes: SULT1E1 Closed in the default model.

16. HMR_2038, EC 3.1.6.1, 3.1.6.2
   estrone 3-sulfate + H2O → estrone + sulfate  (cytosol)
   Genes: ARSD or STS or ARSL

17. HMR_2049, EC 1.14.13.67
   estrone + H+ + NADPH + O2 → 4-hydroxyestrone + H2O + NADP+  (cytosol)
   Genes: CYP3A4 Closed in the default model.

18. HMR_2052, EC 2.1.1.6
   4-hydroxyestrone + SAM ⇌ 4-methoxyestrone + SAH  (cytosol)
   Genes: COMT or LRRC51

19. HMR_2076, EC 1.11.1.7, 1.11.1.8, 1.11.2.2
   4-hydroxyestrone + H2O2 ⇌ estrone-3,4-semiquinone + 2 H+ + H2O  (cytosol)
   Genes: MPO or TPO or PRDX6 or LPO or EPX

20. HMR_2079
   estrone-3,4-semiquinone + O2 → estrone-3,4-quinone + O2-  (cytosol)

21. HMR_2083, EC 2.5.1.18
   4-hydroxyestrone-2-S-glutathione ⇌ estrone-3,4-quinone + GSH  (cytosol)
   Genes: MGST1 or GSTO2 or GSTP1 or MGST2 or GSTT2 or GSTZ1 or GSTT2B or GSTM1 or GSTM5 or GSTM3 or MGST3 or GSTO1 or HPGDS or GSTM4 or GSTA4 or GSTA3 or GSTA5 or ENSG00000184674 or GSTK1 or GSTM2 or GSTA1 or GSTA2

22. HMR_2068, EC 2.5.1.18
   2-hydroxyestrone-1-S-glutathione ⇌ estrone-2,3-quinone + GSH  (cytosol)
   Genes: MGST1 or GSTO2 or GSTP1 or MGST2 or GSTT2 or GSTZ1 or GSTT2B or GSTM1 or GSTM5 or GSTM3 or MGST3 or GSTO1 or HPGDS or GSTM4 or GSTA4 or GSTA3 or GSTA5 or ENSG00000184674 or GSTK1 or GSTM2 or GSTA1 or GSTA2

23. HMR_2072, EC 2.5.1.18
   2-hydroxyestrone-4-S-glutathione ⇌ estrone-2,3-quinone + GSH  (cytosol)
   Genes: MGST1 or GSTO2 or GSTP1 or MGST2 or GSTT2 or GSTZ1 or GSTT2B or GSTM1 or GSTM5 or GSTM3 or MGST3 or GSTO1 or HPGDS or GSTM4 or GSTA4 or GSTA3 or GSTA5 or ENSG00000184674 or GSTK1 or GSTM2 or GSTA1 or GSTA2

24. HMR_2095, EC 2.5.1.18
   17beta-estradiol-3,4-quinone + GSH ⇌ 4-hydroxy-17beta-estradiol-2-S-glutathione  (cytosol)
   Genes: MGST1 or GSTO2 or GSTP1 or MGST2 or GSTT2 or GSTZ1 or GSTT2B or GSTM1 or GSTM5 or GSTM3 or MGST3 or GSTO1 or HPGDS or GSTM4 or GSTA4 or GSTA3 or GSTA5 or ENSG00000184674 or GSTK1 or GSTM2 or GSTA1 or GSTA2

25. HMR_2106, EC 2.5.1.18
   17beta-estradiol-2,3-quinone + GSH ⇌ 2-hydroxy-17beta-estradiol-4-S-glutathione  (cytosol)
   Genes: MGST1 or GSTO2 or GSTP1 or MGST2 or GSTT2 or GSTZ1 or GSTT2B or GSTM1 or GSTM5 or GSTM3 or MGST3 or GSTO1 or HPGDS or GSTM4 or GSTA4 or GSTA3 or GSTA5 or ENSG00000184674 or GSTK1 or GSTM2 or GSTA1 or GSTA2

26. HMR_2110, EC 2.5.1.18
   17beta-estradiol-2,3-quinone + GSH ⇌ 2-hydroxy-17beta-estradiol-1-S-glutathione  (cytosol)
   Genes: MGST1 or GSTO2 or GSTP1 or MGST2 or GSTT2 or GSTZ1 or GSTT2B or GSTM1 or GSTM5 or GSTM3 or MGST3 or GSTO1 or HPGDS or GSTM4 or GSTA4 or GSTA3 or GSTA5 or ENSG00000184674 or GSTK1 or GSTM2 or GSTA1 or GSTA2

27. HMR_2053, EC 1.14.14.1
   estrone + H+ + NADPH + O2 → 16alpha-hydroxyestrone + H2O + NADP+  (cytosol)
   Genes: CYP3A4 [CYP3A] or CYP3A43 or CYP2D6 or CYP3A5 or CYP2C18 or CYP2E1 or CYP2J2 or CYP19A1 or CYP1B1 or CYP2C9 or CYP2C8 or CYP1A1 or CYP1A2 or CYP4B1 or CYP2U1 or CYP3A4 or CYP3A7 or CYP2C19 or CYP2S1 or CYP4F11 or CYP4Z1 or CYP4F12 or CYP4X1 or CYP4F8 or CYP2B6 or CYP2F1 or CYP2A13 or CYP2A7 or CYP2A6

28. HMR_2055, EC 1.14.13.67
   estrone + H+ + NADPH + O2 → 2-hydroxyestrone + H2O + NADP+  (cytosol)
   Genes: CYP3A4 Closed in the default model.

29. HMR_2058, EC 2.1.1.6
   2-hydroxyestrone + SAM ⇌ 2-methoxyestrone + SAH  (cytosol)
   Genes: COMT or LRRC51

30. HMR_2060, EC 2.1.1.6
   2-hydroxy-3-methoxyestrone + SAH ⇌ 2-hydroxyestrone + SAM  (cytosol)
   Genes: COMT or LRRC51

31. HMR_2061, EC 1.11.1.7, 1.11.1.8, 1.11.2.2
   2-hydroxyestrone + H2O2 ⇌ estrone-2,3-semiquinone + 2 H+ + H2O  (cytosol)
   Genes: MPO or TPO or PRDX6 or LPO or EPX

32. HMR_2064
   estrone-2,3-semiquinone + O2 → estrone-2,3-quinone + O2-  (cytosol)

33. HMR_2043, EC 1.14.14.1
   estradiol-17beta + H+ + NADPH + O2 → 2-hydroxyestradiol-17beta + H2O + NADP+  (endoplasmic reticulum)
   Genes: CYP3A4 [CYP3A] or CYP3A43 or CYP2D6 or CYP3A5 or CYP2C18 or CYP2E1 or CYP2J2 or CYP19A1 or CYP1B1 or CYP2C9 or CYP2C8 or CYP1A1 or CYP1A2 or CYP4B1 or CYP2U1 or CYP3A4 or CYP3A7 or CYP2C19 or CYP2S1 or CYP4F11 or CYP4Z1 or CYP4F12 or CYP4X1 or CYP4F8 or CYP2B6 or CYP2F1 or CYP2A13 or CYP2A7 or CYP2A6

34. HMR_2047, EC 1.14.13.67
   estradiol-17beta + H+ + NADPH + O2 → 4-hydroxy-17beta-estradiol + H2O + NADP+  (endoplasmic reticulum)
   Genes: CYP3A4 Closed in the default model.

35. HMR_2050, EC 1.14.13.67
   estrone + H+ + NADPH + O2 → 4-hydroxyestrone + H2O + NADP+  (compartment l)
   Genes: CYP3A4 Closed in the default model.

36. HMR_2077, EC 1.11.1.7, 1.11.1.8, 1.11.2.2
   4-hydroxyestrone + H2O2 → estrone-3,4-semiquinone + 2 H+ + H2O  (compartment l)
   Genes: MPO or TPO or PRDX6 or LPO or EPX Closed in the default model.

37. HMR_2051, EC 1.14.13.67
   estrone + H+ + NADPH + O2 → 4-hydroxyestrone + H2O + NADP+  (endoplasmic reticulum)
   Genes: CYP3A4 Closed in the default model.

38. HMR_2078, EC 1.11.1.7, 1.11.1.8, 1.11.2.2
   4-hydroxyestrone + H2O2 ⇌ estrone-3,4-semiquinone + 2 H+ + H2O  (endoplasmic reticulum)
   Genes: MPO or TPO or PRDX6 or LPO or EPX

39. HMR_2054, EC 1.14.14.1
   estrone + H+ + NADPH + O2 → 16alpha-hydroxyestrone + H2O + NADP+  (endoplasmic reticulum)
   Genes: CYP3A4 [CYP3A] or CYP3A43 or CYP2D6 or CYP3A5 or CYP2C18 or CYP2E1 or CYP2J2 or CYP19A1 or CYP1B1 or CYP2C9 or CYP2C8 or CYP1A1 or CYP1A2 or CYP4B1 or CYP2U1 or CYP3A4 or CYP3A7 or CYP2C19 or CYP2S1 or CYP4F11 or CYP4Z1 or CYP4F12 or CYP4X1 or CYP4F8 or CYP2B6 or CYP2F1 or CYP2A13 or CYP2A7 or CYP2A6

40. HMR_2056, EC 1.14.13.67
   estrone + H+ + NADPH + O2 → 2-hydroxyestrone + H2O + NADP+  (compartment l)
   Genes: CYP3A4 Closed in the default model.

41. HMR_2062, EC 1.11.1.7, 1.11.1.8, 1.11.2.2
   2-hydroxyestrone + H2O2 → estrone-2,3-semiquinone + 2 H+ + H2O  (compartment l)
   Genes: MPO or TPO or PRDX6 or LPO or EPX Closed in the default model.

42. HMR_2057, EC 1.14.13.67
   estrone + H+ + NADPH + O2 → 2-hydroxyestrone + H2O + NADP+  (endoplasmic reticulum)
   Genes: CYP3A4 Closed in the default model.

43. HMR_2059, EC 2.1.1.6
   2-hydroxyestrone + SAM ⇌ 2-methoxyestrone + SAH  (endoplasmic reticulum)
   Genes: COMT or LRRC51

44. HMR_2063, EC 1.11.1.7, 1.11.1.8, 1.11.2.2
   2-hydroxyestrone + H2O2 ⇌ estrone-2,3-semiquinone + 2 H+ + H2O  (endoplasmic reticulum)
   Genes: MPO or TPO or PRDX6 or LPO or EPX

45. HMR_2069, EC 2.5.1.18
   2-hydroxyestrone-1-S-glutathione ⇌ estrone-2,3-quinone + GSH  (mitochondrion)
   Genes: MGST1 or GSTO2 or GSTP1 or MGST2 or GSTT2 or GSTZ1 or GSTT2B or GSTM1 or GSTM5 or GSTM3 or MGST3 or GSTO1 or HPGDS or GSTM4 or GSTA4 or GSTA3 or GSTA5 or ENSG00000184674 or GSTK1 or GSTM2 or GSTA1 or GSTA2

46. HMR_2073, EC 2.5.1.18
   2-hydroxyestrone-4-S-glutathione ⇌ estrone-2,3-quinone + GSH  (mitochondrion)
   Genes: MGST1 or GSTO2 or GSTP1 or MGST2 or GSTT2 or GSTZ1 or GSTT2B or GSTM1 or GSTM5 or GSTM3 or MGST3 or GSTO1 or HPGDS or GSTM4 or GSTA4 or GSTA3 or GSTA5 or ENSG00000184674 or GSTK1 or GSTM2 or GSTA1 or GSTA2

47. HMR_2084, EC 2.5.1.18
   4-hydroxyestrone-2-S-glutathione ⇌ estrone-3,4-quinone + GSH  (mitochondrion)
   Genes: MGST1 or GSTO2 or GSTP1 or MGST2 or GSTT2 or GSTZ1 or GSTT2B or GSTM1 or GSTM5 or GSTM3 or MGST3 or GSTO1 or HPGDS or GSTM4 or GSTA4 or GSTA3 or GSTA5 or ENSG00000184674 or GSTK1 or GSTM2 or GSTA1 or GSTA2

48. HMR_2096, EC 2.5.1.18
   17beta-estradiol-3,4-quinone + GSH ⇌ 4-hydroxy-17beta-estradiol-2-S-glutathione  (mitochondrion)
   Genes: MGST1 or GSTO2 or GSTP1 or MGST2 or GSTT2 or GSTZ1 or GSTT2B or GSTM1 or GSTM5 or GSTM3 or MGST3 or GSTO1 or HPGDS or GSTM4 or GSTA4 or GSTA3 or GSTA5 or ENSG00000184674 or GSTK1 or GSTM2 or GSTA1 or GSTA2

49. HMR_2107, EC 2.5.1.18
   17beta-estradiol-2,3-quinone + GSH ⇌ 2-hydroxy-17beta-estradiol-4-S-glutathione  (mitochondrion)
   Genes: MGST1 or GSTO2 or GSTP1 or MGST2 or GSTT2 or GSTZ1 or GSTT2B or GSTM1 or GSTM5 or GSTM3 or MGST3 or GSTO1 or HPGDS or GSTM4 or GSTA4 or GSTA3 or GSTA5 or ENSG00000184674 or GSTK1 or GSTM2 or GSTA1 or GSTA2

50. HMR_2111, EC 2.5.1.18
   17beta-estradiol-2,3-quinone + GSH ⇌ 2-hydroxy-17beta-estradiol-1-S-glutathione  (mitochondrion)
   Genes: MGST1 or GSTO2 or GSTP1 or MGST2 or GSTT2 or GSTZ1 or GSTT2B or GSTM1 or GSTM5 or GSTM3 or MGST3 or GSTO1 or HPGDS or GSTM4 or GSTA4 or GSTA3 or GSTA5 or ENSG00000184674 or GSTK1 or GSTM2 or GSTA1 or GSTA2

51. HMR_2070, EC 2.5.1.18
   2-hydroxyestrone-1-S-glutathione ⇌ estrone-2,3-quinone + GSH  (endoplasmic reticulum)
   Genes: MGST1 or GSTO2 or GSTP1 or MGST2 or GSTT2 or GSTZ1 or GSTT2B or GSTM1 or GSTM5 or GSTM3 or MGST3 or GSTO1 or HPGDS or GSTM4 or GSTA4 or GSTA3 or GSTA5 or ENSG00000184674 or GSTK1 or GSTM2 or GSTA1 or GSTA2

52. HMR_2074, EC 2.5.1.18
   2-hydroxyestrone-4-S-glutathione ⇌ estrone-2,3-quinone + GSH  (endoplasmic reticulum)
   Genes: MGST1 or GSTO2 or GSTP1 or MGST2 or GSTT2 or GSTZ1 or GSTT2B or GSTM1 or GSTM5 or GSTM3 or MGST3 or GSTO1 or HPGDS or GSTM4 or GSTA4 or GSTA3 or GSTA5 or ENSG00000184674 or GSTK1 or GSTM2 or GSTA1 or GSTA2

53. HMR_2085, EC 2.5.1.18
   4-hydroxyestrone-2-S-glutathione ⇌ estrone-3,4-quinone + GSH  (endoplasmic reticulum)
   Genes: MGST1 or GSTO2 or GSTP1 or MGST2 or GSTT2 or GSTZ1 or GSTT2B or GSTM1 or GSTM5 or GSTM3 or MGST3 or GSTO1 or HPGDS or GSTM4 or GSTA4 or GSTA3 or GSTA5 or ENSG00000184674 or GSTK1 or GSTM2 or GSTA1 or GSTA2

54. HMR_2097, EC 2.5.1.18
   17beta-estradiol-3,4-quinone + GSH ⇌ 4-hydroxy-17beta-estradiol-2-S-glutathione  (endoplasmic reticulum)
   Genes: MGST1 or GSTO2 or GSTP1 or MGST2 or GSTT2 or GSTZ1 or GSTT2B or GSTM1 or GSTM5 or GSTM3 or MGST3 or GSTO1 or HPGDS or GSTM4 or GSTA4 or GSTA3 or GSTA5 or ENSG00000184674 or GSTK1 or GSTM2 or GSTA1 or GSTA2

55. HMR_2108, EC 2.5.1.18
   17beta-estradiol-2,3-quinone + GSH ⇌ 2-hydroxy-17beta-estradiol-4-S-glutathione  (endoplasmic reticulum)
   Genes: MGST1 or GSTO2 or GSTP1 or MGST2 or GSTT2 or GSTZ1 or GSTT2B or GSTM1 or GSTM5 or GSTM3 or MGST3 or GSTO1 or HPGDS or GSTM4 or GSTA4 or GSTA3 or GSTA5 or ENSG00000184674 or GSTK1 or GSTM2 or GSTA1 or GSTA2

56. HMR_2112, EC 2.5.1.18
   17beta-estradiol-2,3-quinone + GSH ⇌ 2-hydroxy-17beta-estradiol-1-S-glutathione  (endoplasmic reticulum)
   Genes: MGST1 or GSTO2 or GSTP1 or MGST2 or GSTT2 or GSTZ1 or GSTT2B or GSTM1 or GSTM5 or GSTM3 or MGST3 or GSTO1 or HPGDS or GSTM4 or GSTA4 or GSTA3 or GSTA5 or ENSG00000184674 or GSTK1 or GSTM2 or GSTA1 or GSTA2

57. HMR_2071, EC 2.5.1.18
   2-hydroxyestrone-1-S-glutathione ⇌ estrone-2,3-quinone + GSH  (compartment p)
   Genes: MGST1 or GSTO2 or GSTP1 or MGST2 or GSTT2 or GSTZ1 or GSTT2B or GSTM1 or GSTM5 or GSTM3 or MGST3 or GSTO1 or HPGDS or GSTM4 or GSTA4 or GSTA3 or GSTA5 or ENSG00000184674 or GSTK1 or GSTM2 or GSTA1 or GSTA2

58. HMR_2075, EC 2.5.1.18
   2-hydroxyestrone-4-S-glutathione ⇌ estrone-2,3-quinone + GSH  (compartment p)
   Genes: MGST1 or GSTO2 or GSTP1 or MGST2 or GSTT2 or GSTZ1 or GSTT2B or GSTM1 or GSTM5 or GSTM3 or MGST3 or GSTO1 or HPGDS or GSTM4 or GSTA4 or GSTA3 or GSTA5 or ENSG00000184674 or GSTK1 or GSTM2 or GSTA1 or GSTA2

59. HMR_2086, EC 2.5.1.18
   4-hydroxyestrone-2-S-glutathione ⇌ estrone-3,4-quinone + GSH  (compartment p)
   Genes: MGST1 or GSTO2 or GSTP1 or MGST2 or GSTT2 or GSTZ1 or GSTT2B or GSTM1 or GSTM5 or GSTM3 or MGST3 or GSTO1 or HPGDS or GSTM4 or GSTA4 or GSTA3 or GSTA5 or ENSG00000184674 or GSTK1 or GSTM2 or GSTA1 or GSTA2

60. HMR_2098, EC 2.5.1.18
   17beta-estradiol-3,4-quinone + GSH ⇌ 4-hydroxy-17beta-estradiol-2-S-glutathione  (compartment p)
   Genes: MGST1 or GSTO2 or GSTP1 or MGST2 or GSTT2 or GSTZ1 or GSTT2B or GSTM1 or GSTM5 or GSTM3 or MGST3 or GSTO1 or HPGDS or GSTM4 or GSTA4 or GSTA3 or GSTA5 or ENSG00000184674 or GSTK1 or GSTM2 or GSTA1 or GSTA2

61. HMR_2109, EC 2.5.1.18
   17beta-estradiol-2,3-quinone + GSH ⇌ 2-hydroxy-17beta-estradiol-4-S-glutathione  (compartment p)
   Genes: MGST1 or GSTO2 or GSTP1 or MGST2 or GSTT2 or GSTZ1 or GSTT2B or GSTM1 or GSTM5 or GSTM3 or MGST3 or GSTO1 or HPGDS or GSTM4 or GSTA4 or GSTA3 or GSTA5 or ENSG00000184674 or GSTK1 or GSTM2 or GSTA1 or GSTA2

62. HMR_2113, EC 2.5.1.18
   17beta-estradiol-2,3-quinone + GSH ⇌ 2-hydroxy-17beta-estradiol-1-S-glutathione  (compartment p)
   Genes: MGST1 or GSTO2 or GSTP1 or MGST2 or GSTT2 or GSTZ1 or GSTT2B or GSTM1 or GSTM5 or GSTM3 or MGST3 or GSTO1 or HPGDS or GSTM4 or GSTA4 or GSTA3 or GSTA5 or ENSG00000184674 or GSTK1 or GSTM2 or GSTA1 or GSTA2

63. Peroxidase, EC 1.11.1.7, 1.11.1.8, 1.11.2.2
   17beta-estradiol-3,4-semiquinone + 2 H2O ⇌ 4-hydroxy-17beta-estradiol + H2O2  (compartment l)
   Genes: MPO or TPO or PRDX6 or LPO or EPX

64. HMR_2091
   17beta-estradiol-3,4-semiquinone + O2 → 17beta-estradiol-3,4-quinone + O2-  (cytosol)

65. HMR_2100, EC 1.11.1.7, 1.11.1.8, 1.11.2.2
   17beta-estradiol-2,3-semiquinone + 2 H+ + H2O ⇌ 2-hydroxyestradiol-17beta + H2O2  (compartment l)
   Genes: MPO or TPO or PRDX6 or LPO or EPX

66. HMR_2102
   17beta-estradiol-2,3-semiquinone + O2 → 17beta-estradiol-2,3-quinone + O2-  (cytosol)

Genes: CYP3A4, CYP3A43, CYP2D6, CYP3A5, CYP2C18, CYP2E1, CYP2J2, CYP19A1, CYP1B1, CYP2C9, CYP2C8, CYP1A1, CYP1A2, CYP4B1, CYP2U1, CYP3A7, CYP2C19, CYP2S1, CYP4F11, CYP4Z1, CYP4F12, CYP4X1, CYP4F8, CYP2B6, CYP2F1, CYP2A13, CYP2A7, CYP2A6, HSD17B6, HSD17B2, ENSG00000099251, HSD17B1, ENSG00000112474, HSD17B7, HSD17B12, HSD17B11, HSD17B8, ENSG00000225312, ENSG00000228357, ENSG00000228712, ENSG00000232357, SULT1E1, ARSD, STS, ARSL, COMT, LRRC51, MPO, TPO, PRDX6, LPO, EPX, MGST1, GSTO2, GSTP1, MGST2, GSTT2, GSTZ1, GSTT2B, GSTM1, GSTM5, GSTM3, MGST3, GSTO1, HPGDS, GSTM4, GSTA4, GSTA3, GSTA5, ENSG00000184674, GSTK1, GSTM2, GSTA1, GSTA2

Subsystem: Estrogen metabolism